Pyruvate metabolism in Candidatus Nitrososphaera gargensis Ga9.2
Subsystem of AGORA 1.03 Candidatus Nitrososphaera gargensis Ga9.2, a genome-scale metabolic model of Candidatus Nitrososphaera gargensis Ga9.2. It holds 7 reactions and 14 genes.

reaction | equation | compartment | EC | gene rule | PMID
ACCOACL: Acetyl-CoA:carbon-dioxide ligase (ADP-forming) | Acetyl-CoA + Carboxybiotin-carboxyl-carrier protein => Holocarboxylase (biotin covalent bound to Lys residue of apoC) + Malonyl-CoA | cytosol | - | g.238840.CDS.908 and g.238840.CDS.908 | -
ACYP_2: acylphosphatase (2) | Acetyl phosphate + H2O => acetate + H+ + phosphate | cytosol | 3.6.1.7 | g.238840.CDS.575 or g.238840.CDS.3117 | -
ALCD19: alcohol dehydrogenase (glycerol) | D-Glyceraldehyde + H+ + NADH <=> Glycerol + NAD+ | cytosol | 1.1.1.21, 1.1.1.72 | g.238840.CDS.75 or g.238840.CDS.788 or g.238840.CDS.2447 or g.238840.CDS.3065 or g.238840.CDS.2464 or g.238840.CDS.2323 or g.238840.CDS.2280 | -
ME2: Malic Enzyme (NADP) | (S)-malate(2-) + NADP+ => CO2 + NADPH + pyruvate | cytosol | 1.1.1.40 | g.238840.CDS.444 | -
POX: pyruvate oxidase | H2O + pyruvate + Ubiquinone-8 => acetate + CO2 + Ubiquinol-8 | cytosol | - | g.238840.CDS.2290 | -
GLYOX: Hydroxyacylglutathione Hydrolase | H2O + (R)-S-lactoylglutathionate(1-) => Reduced glutathione + H+ + (R)-lactate | cytosol | 3.1.2.6 | g.238840.CDS.1914 | -
LGTHL: Lactoylglutathione Lyase | Reduced glutathione + methylglyoxal => (R)-S-lactoylglutathionate(1-) | cytosol | 4.4.1.5 | g.238840.CDS.1697 | -

Genes: g.238840.CDS.908, g.238840.CDS.575, g.238840.CDS.3117, g.238840.CDS.75, g.238840.CDS.788, g.238840.CDS.2447, g.238840.CDS.3065, g.238840.CDS.2464, g.238840.CDS.2323, g.238840.CDS.2280, g.238840.CDS.1914, g.238840.CDS.1697, g.238840.CDS.444, g.238840.CDS.2290